One subsystem of 1196167.3 (emmamglass/PATHGENN), a genome-scale metabolic model of Listeria monocytogenes serotype 1/2a str. 10-4754: 31 reactions and 70 genes.
The model file names no subsystems; reactions are grouped by the subsystem or pathway that their identifiers have in BiGG, VMH, KEGG or MetaCyc, so a group may be only a fragment of its pathway.
Identifiers like strs:SSAL8618_05235 are KEGG genes, often of other species, which seem to stand in for this genome's matching genes.

- 3-Phosphoglycerate <-> 2-Phospho-D-glycerate in the cytosol. 2-Phospho-D-glycerate 2,3-phosphomutase (EC 5.4.2.1, 5.4.2.11, 5.4.2.12), encoded by strs:SSAL8618_05235 or lmn:LM5578_2408 or ooe:OEOE_0088 or lmt:LMRG_01792.
- 2-Phospho-D-glycerate <-> H2O + Phosphoenolpyruvate in the cytosol. 14-3-2-protein (EC 4.2.1.11), encoded by lmo:lmo2455.
- Oxaloacetate + GTP <-> CO2 + GDP + Phosphoenolpyruvate in the cytosol. Gtp:Oxaloacetate Carboxy-Lyase (Adding Gtp;Phosphoenolpyruvate-Forming) (EC 4.1.1.32), encoded by tbm:BK010_04020.
- ADP + Phosphoenolpyruvate + H+ <-> ATP + Pyruvate in the cytosol. ATP:pyruvate 2-O-phosphotransferase (EC 2.7.1.40), encoded by lmo:lmo1570.
- Pyruvate + TPP + H+ -> CO2 + 2-Hydroxyethyl-ThPP in the cytosol. pyruvate dehydrogenase E1 component alpha subunit (EC 1.2.4.1, 2.2.1.6, 4.1.1.1), encoded by lmn:LM5578_2208 or lmo:lmo1053 or lmo:lmo1985 or lmo:lmo1984 or lmo:lmo1052.
- Lipoamide + 2-Hydroxyethyl-ThPP <-> TPP + S-Acetyldihydrolipoamide in the cytosol. 2-(alpha-Hydroxyethyl)thiamine diphosphate:lipoamide (EC 1.2.4.1), encoded by lmo:lmo1053 or lmo:lmo1052.
- Dihydrolipoamide + Acetyl-CoA <-> S-Acetyldihydrolipoamide + CoA in the cytosol. DIHYDLIPACETRANS-RXN (EC 2.3.1.12), encoded by lmn:LM5578_1137 or ppan:ESD82_08245.
- L-Lactate + NAD <-> NADH + Pyruvate + H+ in the cytosol. (S)-Lactate:NAD+ oxidoreductase (EC 1.1.1.27), encoded by lmn:LM5578_1814 or lmh:LMHCC_1035 or lmo:lmo0210 or tvu:AB849_006125.
- CoA + Pyruvate + 2 Oxidizedferredoxin <-> CO2 + Acetyl-CoA + H+ + 2 Reducedferredoxin in the cytosol. pyruvate synthase (EC 1.2.7.-, 1.2.7.1), encoded by lmt:LMRG_02252.
- ATP + ALPHA-D-GLUCOSE <-> ADP + H+ + 6-O-phosphonato-alpha-D-glucopyranose in the cytosol. ATP:alpha-D-glucose 6-phosphotransferase (EC 2.7.1.1, 2.7.1.2), encoded by lmot:LMOSLCC2540_0038 or cbe:Cbei_4565 or miu:ABE85_02535 or lmos:LMOSLCC7179_1309 or lch:Lcho_3330 or rdp:RD2015_3675 or bce:BC0441 or aqt:FN924_15425 or bgl:bglu_1g08040 or fmo:C4N19_01680 or masw:AM586_23275 or myl:C3E77_01360 or gym:GYMC10_4090.
- Protein N-pros-phosphohistidine + ALPHA-D-GLUCOSE <-> Protein histidine + 6-O-phosphonato-alpha-D-glucopyranose in the cytosol. Protein-N(pai)-phosphohistidine:sugar N(pai)-phosphotransferase (EC 2.7.1.69), encoded by lmn:LM5578_1099.
- Salicin + Protein N-pros-phosphohistidine <-> Salicin-6P + Protein histidine in the cytosol. Protein-N(pai)-phosphohistidine:sugar N(pai)-phosphotransferase (EC 2.7.1.69), encoded by lmn:LM5578_1099.
- Salicin-6P + H2O <-> Saligenin + beta-D-Glucose 6-phosphate in the cytosol. Salicin 6-phosphate glucohydrolase (EC 3.2.1.86), encoded by lmn:LM5578_0316 or lmn:LM5578_0097 or sof:NCTC11214_02786 or lmo:lmo0574 or lmo:lmo0319 or lmn:LM5578_0087 or lmt:LMRG_02648 or lmo:lmo0536 or lmoq:LM6179_1233 or lmoe:BN418_0341 or lmj:LMOG_01613 or lmo:lmo0739 or lmog:BN389_05590.
- ATP + beta-D-Glucose <-> ADP + H+ + beta-D-Glucose 6-phosphate in the cytosol. Glucokinase (EC 2.7.1.1, 2.7.1.2), encoded by lmot:LMOSLCC2540_0038 or cbe:Cbei_4565 or miu:ABE85_02535 or lmos:LMOSLCC7179_1309 or lch:Lcho_3330 or rdp:RD2015_3675 or bce:BC0441 or aqt:FN924_15425 or bgl:bglu_1g08040 or fmo:C4N19_01680 or masw:AM586_23275 or myl:C3E77_01360 or gym:GYMC10_4090.
- Arbutin-6P + H2O <-> Quinol + beta-D-Glucose 6-phosphate in the cytosol. Arbutin 6-phosphate glucohydrolase (EC 3.2.1.86), encoded by lmn:LM5578_0316 or lmn:LM5578_0097 or sof:NCTC11214_02786 or lmo:lmo0574 or lmo:lmo0319 or lmn:LM5578_0087 or lmt:LMRG_02648 or lmo:lmo0536 or lmoq:LM6179_1233 or lmoe:BN418_0341 or lmj:LMOG_01613 or lmo:lmo0739 or lmog:BN389_05590.
- D-glucose-6-phosphate <-> beta-D-Glucose 6-phosphate in the cytosol. Glucose-6-Phosphate Isomerase (EC 5.1.3.15, 5.3.1.9), encoded by lmo:lmo2367 or erd:G7062_03030.
- beta-D-Glucose 6-phosphate <-> D-fructose-6-phosphate in the cytosol. Glucose-6-Phosphate Isomerase (EC 5.3.1.9), encoded by lmo:lmo2367 or erd:G7062_03030.
- Ursin + Protein N-pros-phosphohistidine <-> Arbutin-6P + Protein histidine in the cytosol. Protein-N(pai)-phosphohistidine:sugar N(pai)-phosphotransferase (EC 2.7.1.69), encoded by lmn:LM5578_1099.
- 6-O-phosphonato-alpha-D-glucopyranose <-> 6-O-phosphonato-beta-D-fructofuranose in the cytosol. RXN-6182 (EC 5.3.1.9), encoded by lmo:lmo2367 or erd:G7062_03030.
- ATP + 6-O-phosphonato-beta-D-fructofuranose <-> ADP + H+ + 1,6-di-O-phosphonato-beta-D-fructofuranose in the cytosol. 6-phosphofructokinase (EC 2.7.1.11), encoded by lmo:lmo1571.
- 1,6-di-O-phosphonato-beta-D-fructofuranose <-> Glycerone-phosphate + Glyceraldehyde3-phosphate in the cytosol. 1,6-Diphosphofructose aldolase (EC 4.1.2.13), encoded by lmo:lmo2133 or lmo:lmo2134 or lmo:lmo0359.
- Glyceraldehyde3-phosphate <-> Glycerone-phosphate in the cytosol. Triosephosphate Isomerase (EC 5.3.1.1), encoded by lmn:LM5578_2652 or lmo:lmo0346.
- NAD + Phosphate + Glyceraldehyde3-phosphate <-> 1,3-Bisphospho-D-glycerate + NADH + H+ in the cytosol. 3-phosphoglyceraldehyde dehydrogenase (EC 1.2.1.12, 1.2.1.59), encoded by lmo:lmo2459 or xyk:GT347_12830.
- ATP + 3-Phosphoglycerate <-> ADP + 1,3-Bisphospho-D-glycerate in the cytosol. 3-PGK (EC 2.7.2.3), encoded by dsd:GD606_04755 or lmo:lmo2458.
- H2O + 1,6-di-O-phosphonato-beta-D-fructofuranose <-> Phosphate + 6-O-phosphonato-beta-D-fructofuranose in the cytosol. D-fructose 1,6-diphosphatase (EC 3.1.3.11), encoded by lmoe:BN418_0981.
- D-Glucose <-> beta-D-Glucose in the cytosol. Aldose 1-epimerase (EC 5.1.3.3), encoded by lmod:LMON_2488 or synp:Syn7502_02178.
- Ethanol + NAD <-> NADH + H+ + Acetaldehyde in the cytosol. ALCOHOL-DEHYDROG-RXN (EC 1.1.1.1, 1.1.1.71), encoded by btw:BF38_4662 or lmt:LMRG_01332 or reh:H16_B1699.
- ATP + CoA + Acetate -> PPi + AMP + Acetyl-CoA + H+ in the cytosol. Acetyl-Coa Synthetase (EC 6.2.1.1), encoded by llm:llmg_0627 or lmoq:LM6179_0134.
- Oxaloacetate + ITP -> CO2 + Phosphoenolpyruvate + IDP in the cytosol. Itp:Oxaloacetate Carboxy-Lyase (Adding Itp; Phosphoenolpyruvate-Forming) (EC 4.1.1.32), encoded by tbm:BK010_04020.
- Glucose-1-phosphate <-> D-glucose-6-phosphate in the cytosol. Phosphoglucomutase (EC 5.4.2.2, 5.4.2.5), encoded by lmt:LMRG_01773 or salx:SALLE_v1c03860.
- Dihydrolipoamide-E + NAD <-> Enzyme N6-(lipoyl)lysine + NADH + H+ in the cytosol. Enzyme N6-(Dihydrolipoyl)Lysine:Nad+ Oxidoreductase; Dihydrolipoyl Dehydrogenase (EC 1.8.1.4), encoded by lmo:lmo1055 or lmt:LMRG_00821.

Genes: strs:SSAL8618_05235, lmn:LM5578_2408, ooe:OEOE_0088, lmt:LMRG_01792, lmo:lmo2133, lmo:lmo2134, lmo:lmo0359, lmot:LMOSLCC2540_0038, cbe:Cbei_4565, miu:ABE85_02535, lmos:LMOSLCC7179_1309, lch:Lcho_3330, rdp:RD2015_3675, bce:BC0441, aqt:FN924_15425, bgl:bglu_1g08040, fmo:C4N19_01680, masw:AM586_23275, myl:C3E77_01360, gym:GYMC10_4090, lmod:LMON_2488, synp:Syn7502_02178, lmn:LM5578_2208, lmo:lmo1053, lmo:lmo1985, lmo:lmo1984, lmo:lmo1052, btw:BF38_4662, lmt:LMRG_01332, reh:H16_B1699, lmo:lmo2459, xyk:GT347_12830, lmn:LM5578_1814, lmh:LMHCC_1035, lmo:lmo0210, tvu:AB849_006125, llm:llmg_0627, lmoq:LM6179_0134, lmn:LM5578_1137, ppan:ESD82_08245, lmn:LM5578_1099, lmn:LM5578_2652, lmo:lmo0346, lmn:LM5578_0316, lmn:LM5578_0097, sof:NCTC11214_02786, lmo:lmo0574, lmo:lmo0319, lmn:LM5578_0087, lmt:LMRG_02648, lmo:lmo0536, lmoq:LM6179_1233, lmoe:BN418_0341, lmj:LMOG_01613, lmo:lmo0739, lmog:BN389_05590, lmo:lmo1571, tbm:BK010_04020, dsd:GD606_04755, lmo:lmo2458, lmoe:BN418_0981, lmo:lmo2367, erd:G7062_03030, lmt:LMRG_01773, salx:SALLE_v1c03860, lmt:LMRG_02252, lmo:lmo1055, lmt:LMRG_00821, lmo:lmo1570, lmo:lmo2455

Subsystem: Glycolysis / Gluconeogenesis